blankName (saracardoso/Metabolic_Models): Tricarboxylic acid cycle and glyoxylate/dicarboxylate metabolism
Organism: Homo sapiens
47 reactions and 53 genes.

- H+ + oxalosuccinate => AKG + CO2 in the cytosol. MAR04111 (EC 1.1.1.42), encoded by IDH1 or IDH2. PMID 16489927, 9866202. Closed in the default model.
- H+ + oxalosuccinate => AKG + CO2 in the mitochondria. MAR04112 (EC 1.1.1.42), encoded by IDH1 or IDH2. PMID 16489927, 9866202. Closed in the default model.
- AKG + H+ + thiamin-PP => 3-carboxy-1-hydroxypropyl-ThPP + CO2 in the mitochondria. MAR04209 (EC 1.2.4.2), encoded by OGDH or DHTKD1 or OGDHL. PMID 10676873, 3207422.
- 3-carboxy-1-hydroxypropyl-ThPP + lipoamide => S-succinyldihydrolipoamide + thiamin-PP in the mitochondria. MAR06413 (EC 1.2.4.2), encoded by OGDH or DHTKD1 or OGDHL. PMID 10676873.
- CoA + S-succinyldihydrolipoamide <=> dihydrolipoamide + succinyl-CoA in the mitochondria. MAR06414 (EC 2.3.1.61), encoded by DLST. PMID 8076640, 9620315.
- acetoacetate + succinyl-CoA => acetoacetyl-CoA + succinate in the mitochondria. MAR03787 (EC 2.8.3.5), encoded by OXCT1 or OXCT2. PMID 8751852. Closed in the default model.
- CoA + GTP + succinate <=> GDP + Pi + succinyl-CoA in the mitochondria. MAR04147 (EC 6.2.1.4), encoded by (SUCLG1 and SUCLG2) or (SUCLA2 and SUCLG1). PMID 2943604, 3422742, 3956747, 9765291.
- ADP + Pi + succinyl-CoA <=> ATP + CoA + succinate in the mitochondria. MAR04152 (EC 6.2.1.5), encoded by (SUCLG1 and SUCLG2) or (SUCLA2 and SUCLG1). PMID 2943604, 3956747, 9765291.
- fumarate + ubiquinol <=> succinate + ubiquinone in the mitochondria. MAR04652 (EC 1.3.5.1), encoded by SDHA and SDHB and SDHC and SDHD. PMID 2843227.
- FADH2 + fumarate <=> FAD + succinate in the mitochondria. MAR08743 (EC 1.3.5.1), encoded by SDHA and SDHB and SDHC and SDHD.
- AKG + CoA + NAD+ => CO2 + NADH + succinyl-CoA in the mitochondria. MAR05297 (EC 1.2.4.2), encoded by DLD and OGDH and DLST. PMID 18004749, 18206986, 3207422. Closed in the default model.
- AKG + H+ + lipoamide => CO2 + S-succinyldihydrolipoamide in the mitochondria. MAR06411 (EC 1.2.4.2), encoded by OGDH or DHTKD1 or OGDHL. PMID 10676873.
- H+ + oxalosuccinate => AKG + CO2 in the peroxisome. MAR04113 (EC 1.1.1.42), encoded by IDH1 or IDH2. PMID 16489927, 9866202. Closed in the default model.
- ATP + citrate + CoA => acetyl-CoA + ADP + OAA + Pi in the cytosol. MAR04149 (EC 2.3.3.8), encoded by ACLY. PMID 1371749, 7417478. Closed in the default model.
- H+ + NADH + OAA => malate + NAD+ in the cytosol. MAR04139 (EC 1.1.1.37), encoded by MDH1 or MDH1B. PMID 6625603, 7305925. Closed in the default model.
- fumarate + H2O <=> malate in the cytosol. MAR04408 (EC 4.2.1.2), encoded by FH. PMID 7287666.
- fumarate + H2O <=> malate in the mitochondria. MAR04410 (EC 4.2.1.2), encoded by FH. PMID 7287666.
- H+ + NADH + OAA <=> malate + NAD+ in the mitochondria. MAR04141 (EC 1.1.1.37), encoded by MDH2. PMID 6625603, 7305925.
- citrate => isocitrate in the cytosol. MAR04454 (EC 4.2.1.3), encoded by ACO1 or IREB2. PMID 15263083, 16511074. Closed in the default model.
- isocitrate + NADP+ => AKG + CO2 + NADPH in the cytosol. MAR00710 (EC 1.1.1.42), encoded by IDH1 or IDH2. PMID 10521434, 15173171. Closed in the default model.
- cis-aconitate + H2O => citrate in the mitochondria. MAR04458 (EC 4.2.1.3), encoded by ACO2 or ACO1. PMID 15263083, 16511074. Closed in the default model.
- citrate + CoA + H+ <=> acetyl-CoA + H2O + OAA in the mitochondria. MAR04145 (EC 2.3.3.1, 2.3.3.3), encoded by CS. PMID 12549038.
- citrate => isocitrate in the mitochondria. MAR04456 (EC 4.2.1.3), encoded by ACO2 or ACO1. PMID 15263083, 16511074. Closed in the default model.
- isocitrate + NAD+ => AKG + CO2 + NADH in the mitochondria. MAR03957 (EC 1.1.1.41), encoded by IDH3G or IDH3B or IDH3A. Closed in the default model.
- isocitrate + NADP+ => AKG + CO2 + NADPH in the mitochondria. MAR03958 (EC 1.1.1.42), encoded by IDH1 or IDH2. Closed in the default model.
- citrate => acetate + OAA in the mitochondria. MAR05294 (EC 4.1.-.-), encoded by CLYBL. PMID 11741334.
- H+ + hydroxypyruvate + NADPH => glycerate + NADP+ in the cytosol. MAR04465 (EC 1.1.1.79, 1.1.1.81), encoded by GRHPR. PMID 2689175, 4835376, 8120891, 9463747.
- ATP + glycerate => 2-phospho-D-glycerate + ADP + H+ in the cytosol. MAR08781, no gene assigned. Closed in the default model.
- H+ + NADPH + oxalosuccinate => isocitrate + NADP+ in the cytosol. MAR04585 (EC 1.1.1.42), encoded by IDH1 or IDH2. PMID 10521434, 16489927, 9866202. Closed in the default model.
- H+ + NADPH + oxalosuccinate => isocitrate + NADP+ in the mitochondria. MAR04586 (EC 1.1.1.42), encoded by IDH1 or IDH2. PMID 10521434, 16489927, 9866202. Closed in the default model.
- H+ + NADPH + oxalosuccinate => isocitrate + NADP+ in the peroxisome. MAR04587 (EC 1.1.1.42), encoded by IDH1 or IDH2. PMID 10521434, 16489927, 9866202. Closed in the default model.
- H+ + NADH + oxalosuccinate => isocitrate + NAD+ in the mitochondria. MAR04588 (EC 1.1.1.42), encoded by IDH1 or IDH2. PMID 10521434, 16489927, 18484410, 9866202. Closed in the default model.
- cis-aconitate + H2O => isocitrate in the mitochondria. MAR04589 (EC 4.2.1.3), encoded by ACO2 or ACO1. PMID 15263083, 16511074. Closed in the default model.
- glycolate + O2 => glyoxalate + H2O2 in the peroxisome. MAR07706 (EC 1.1.3.15), encoded by HAO1 or HAO2. Closed in the default model.
- glyoxalate + H2O + O2 => H+ + H2O2 + oxalate in the peroxisome. MAR07704 (EC 1.1.3.15), encoded by HAO1 or HAO2. Closed in the default model.
- ATP + D-xylulose => ADP + D-xylulose-1-phosphate + H+ in the cytosol. MAR08772 (EC 2.7.1.3), encoded by KHK.
- D-xylulose-1-phosphate <=> DHAP + glycolaldehyde in the cytosol. MAR08773 (EC 4.1.2.13), encoded by ALDOC or ALDOB or ALDOA or LOC112694756.
- glycolaldehyde + H2O + NAD+ => glycolate + 2 H+ + NADH in the cytosol. MAR08775 (EC 1.2.1.4, 1.2.1.5), encoded by ALDH3B1 or ALDH3A2 or ALDH3A1 or ALDH3B2 or ALDH9A1 or ALDH7A1 or ALDH1A3.
- H+ + hydroxypyruvate => CO2 + glycolaldehyde in the cytosol. MAR08774, no gene assigned. Closed in the default model.
- H+ + hydroxypyruvate => CO2 + glycolaldehyde in the mitochondria. MAR08777, no gene assigned. Closed in the default model.
- glycolaldehyde + H2O + NAD+ => glycolate + 2 H+ + NADH in the mitochondria. MAR08778 (EC 1.2.1.3), encoded by ALDH3A2 or ALDH2 or ALDH1B1 or ALDH9A1 or ALDH7A1. Closed in the default model.
- glyoxalate + H+ + NADPH => glycolate + NADP+ in the mitochondria. MAR08779, encoded by GRHPR.
- glyoxalate + H2O + NAD+ => 2 H+ + NADH + oxalate in the cytosol. MAR08780 (EC 1.1.1.27), encoded by LDHB or UEVLD or LDHC or LDHAL6A or LDHD or LDHAL6B.
- H+ + hydroxypyruvate + NADH => glycerate + NAD+ in the cytosol. MAR08782 (EC 1.1.1.79, 1.1.1.81), encoded by GRHPR.
- 3 H+ + 2 hydroxypyruvate + NADH => NAD+ + 2 (S)-Glycerate in the cytosol. Hydroxypyruvate Reductase (NADH) (EC 1.1.1.27), encoded by (LDHB and LDHA) or LDHB or LDHA or LDHC or LDHAL6A or LDHD or LDHAL6B. PMID 14635115, 5635456.
- NAD+ + malate <=> H+ + NADH + OAA in the peroxisome. Malate Dehydrogenase, Peroxisomal, no gene assigned. PMID 17173541.
- citrate => acetate + OAA in the cytosol. Citrate Lyase (EC 4.1.3.6), encoded by CLYBL. PMID 11741334.

Genes: IDH1, IDH2, OXCT1, OXCT2, IDH3G, IDH3B, IDH3A, MDH1, MDH1B, MDH2, CS, SUCLG1, SUCLG2, SUCLA2, ACLY, OGDH, DHTKD1, OGDHL, FH, ACO1, IREB2, ACO2, GRHPR, SDHA, SDHB, SDHC, SDHD, CLYBL, DLD, DLST, HAO1, HAO2, KHK, ALDOC, ALDOB, ALDOA, LOC112694756, ALDH3B1, ALDH3A2, ALDH3A1, ALDH3B2, ALDH9A1, ALDH7A1, ALDH1A3, ALDH2, ALDH1B1, LDHB, UEVLD, LDHC, LDHAL6A, LDHD, LDHAL6B, LDHA